Arginine and Proline Metabolism in an organism or community that the file does not name
Subsystem of 165 (SBRG/bigg_models), a genome-scale metabolic model of an organism or community that the file does not name. It holds 39 reactions and 39 genes.

1. Acetylornithine deacetylase (ACODA), EC 3.5.1.14, 3.5.1.16
   H2O + N2-Acetyl-L-ornithine => Ornithine + Acetate  (cytosol)
   Genes: SSON_4130

2. Ornithine carbamoyltransferase (OCBT), EC 2.1.3.3
   Carbamoyl phosphate + Ornithine <=> L-Citrulline + Phosphate + H+  (cytosol)
   Genes: SSON_4436 or SSON_4436

3. Argininosuccinate synthase (ARGSS), EC 6.3.4.5
   L-Aspartate + L-Citrulline + ATP => N(omega)-(L-Arginino)succinate + AMP + Diphosphate + H+  (cytosol)
   Genes: SSON_3320

4. Argininosuccinate lyase (ARGSL), EC 4.3.2.1
   N(omega)-(L-Arginino)succinate <=> L-Arginine + Fumarate  (cytosol)
   Genes: SSON_4133

5. Arginine decarboxylase (ARGDC), EC 4.1.1.19
   L-Arginine + H+ => CO2 + Agmatine  (cytosol)
   Genes: SSON_4292

6. Agmatinase (AGMT), EC 3.5.3.11
   Agmatine + H2O => Putrescine + Urea  (cytosol)
   Genes: SSON_3091

7. Putrescine Transaminase (PTRCTA), EC 2.6.1.29, 2.6.1.82
   Putrescine + 2-Oxoglutarate => 4-Aminobutanal + L-Glutamate  (cytosol)
   Genes: SSON_3211

8. Aminobutyraldehyde dehydrogenase (ABUTD), EC 1.2.1.-, 1.2.1.19, 1.2.1.3
   4-Aminobutanal + H2O + NAD+ => 2 H+ + 4-Aminobutanoate + NADH  (cytosol)
   Genes: SSON_1693

9. 4-aminobutyrate transaminase (ABTA), EC 2.6.1.19
   4-Aminobutanoate + 2-Oxoglutarate => L-Glutamate + Succinic semialdehyde  (cytosol)
   Genes: SSON_2806 or puuE

10. N-acetylglutamate synthase (ACGS), EC 2.3.1.1
   Acetyl-CoA + L-Glutamate => CoA + N-Acetyl-L-glutamate + H+  (cytosol)
   Genes: SSON_2975

11. Acetylglutamate kinase (ACGK), EC 2.7.2.8
   ATP + N-Acetyl-L-glutamate => ADP + N-Acetyl-L-glutamyl 5-phosphate  (cytosol)
   Genes: SSON_4132

12. N-acetyl-g-glutamyl-phosphate reductase (AGPR), EC 1.2.1.38
   N-Acetyl-L-glutamate 5-semialdehyde + NADP+ + Phosphate <=> N-Acetyl-L-glutamyl 5-phosphate + H+ + NADPH  (cytosol)
   Genes: SSON_4131

13. Acetylornithine transaminase (ACOTA), EC 2.6.1.11
   N2-Acetyl-L-ornithine + 2-Oxoglutarate <=> L-Glutamate + N-Acetyl-L-glutamate 5-semialdehyde  (cytosol)
   Genes: SSON_1409 or SSON_3490

14. N-acetylornithine deacetylase (NACODA)
   N-Acetyl-L-glutamate 5-semialdehyde + H2O => L-Glutamate 5-semialdehyde + Acetate  (cytosol)
   Genes: SSON_4130

15. L-glutamate 5-semialdehyde dehydratase (spontaneous) (G5SADs)
   L-Glutamate 5-semialdehyde => H+ + 1-Pyrroline-5-carboxylate + H2O  (cytosol)
   Genes: none (spontaneous)

16. 1-pyrroline-5-carboxylate dehydrogenase (P5CD), EC 1.2.1.88, 1.5.1.12
   1-Pyrroline-5-carboxylate + 2 H2O + NAD+ => L-Glutamate + NADH + H+  (cytosol)
   Genes: SSON_1034

17. Glutamate 5-kinase (GLU5K), EC 2.7.2.11
   ATP + L-Glutamate => L-Glutamate 5-phosphate + ADP  (cytosol)
   Genes: SSON_0284

18. Glutamate-5-semialdehyde dehydrogenase (G5SD), EC 1.2.1.41
   NADPH + L-Glutamate 5-phosphate + H+ => L-Glutamate 5-semialdehyde + NADP+ + Phosphate  (cytosol)
   Genes: SSON_0285

19. 2-keto-4-methylthiobutyrate transamination (UNK3), EC 2.6.1.5, 2.6.1.57
   2-keto-4-methylthiobutyrate + L-Glutamate => 2-Oxoglutarate + L-Methionine  (cytosol)
   Genes: SSON_4234

20. Succinylornithine transaminase (SOTA), EC 2.6.1.81
   N2-Succinyl-L-ornithine + 2-Oxoglutarate => N2-Succinyl-L-glutamate 5-semialdehyde + L-Glutamate  (cytosol)
   Genes: SSON_1409

21. Succinylglutamic semialdehyde dehydrogenase (SGSAD), EC 1.2.1.71
   N2-Succinyl-L-glutamate 5-semialdehyde + H2O + NAD+ => N2-Succinyl-L-glutamate + NADH + 2 H+  (cytosol)
   Genes: astD

22. Succinylglutamate desuccinylase (SGDS), EC 3.5.1.96
   H2O + N2-Succinyl-L-glutamate => L-Glutamate + Succinate  (cytosol)
   Genes: SSON_1413

23. Pyrroline-5-carboxylate reductase (P5CR), EC 1.5.1.2
   1-Pyrroline-5-carboxylate + 2 H+ + NADPH => L-Proline + NADP+  (cytosol)
   Genes: SSON_0362

24. Proline dehydrogenase (PROD2), EC 1.5.-.-, 1.5.99.8
   FAD + L-Proline => 1-Pyrroline-5-carboxylate + FADH2 + H+  (cytosol)
   Genes: SSON_1034

25. Gamma-hydroxybutyrate dehydrogenase (NADH) (GHBDHx), EC 1.1.1.61
   Succinic semialdehyde + NADH + H+ <=> NAD+ + gamma-hydroxybutyrate  (cytosol)
   Genes: SSON_4048

26. Succinate-semialdehyde dehydrogenase (NAD) (SSALx), EC 1.2.1.16, 1.2.1.24
   H2O + Succinic semialdehyde + NAD+ => Succinate + 2 H+ + NADH  (cytosol)
   Genes: SSON_1603

27. Succinate-semialdehyde dehydrogenase (NADP) (SSALy), EC 1.2.1.16, 1.2.1.79
   H2O + NADP+ + Succinic semialdehyde => Succinate + NADPH + 2 H+  (cytosol)
   Genes: SSON_2805 or SSON_1603

28. Spermidine synthase (SPMS), EC 2.5.1.16
   Putrescine + S-Adenosylmethioninamine => 5-Methylthioadenosine + Spermidine + H+  (cytosol)
   Genes: SSON_0129

29. Methylthioadenosine nucleosidase (MTAN), EC 3.2.2.16, 3.2.2.9
   5-Methylthioadenosine + H2O => Adenine + 5-Methylthio-D-ribose  (cytosol)
   Genes: SSON_0171

30. Glutathionylspermidine synthetase (GSPMDS), EC 6.3.1.8, 6.3.1.9
   Spermidine + Reduced glutathione + ATP => ADP + Glutathionylspermidine + H+ + Phosphate  (cytosol)
   Genes: SSON_3133

31. Glutathionylspermidine amidase (GSPMDA), EC 3.5.1.-, 3.5.1.78
   H2O + Glutathionylspermidine => Reduced glutathione + Spermidine  (cytosol)
   Genes: SSON_3133

32. Arginine succinyltransferase (AST), EC 2.3.1.109
   Succinyl-CoA + L-Arginine => CoA + H+ + N2-Succinyl-L-arginine  (cytosol)
   Genes: SSON_1410

33. Succinylarginine dihydrolase (SADH), EC 3.5.3.23
   N2-Succinyl-L-arginine + 2 H+ + 2 H2O => CO2 + N2-Succinyl-L-ornithine + 2 Ammonium  (cytosol)
   Genes: SSON_1412

34. Ornithine Decarboxylase (ORNDC), EC 4.1.1.17
   Ornithine + H+ => Putrescine + CO2  (cytosol)
   Genes: SSON_3230

35. Adenosylmethionine decarboxylase (ADMDC), EC 4.1.1.50
   S-Adenosyl-L-methionine + H+ => CO2 + S-Adenosylmethioninamine  (cytosol)
   Genes: SSON_0128

36. Aminopropylcadaverine synthase (APCS), EC 2.5.1, 2.5.1.16
   S-Adenosylmethioninamine + 1,5-Diaminopentane => N-3-aminopropyl-1,5-diaminopentane + 5-Methylthioadenosine + H+  (cytosol)
   Genes: SSON_0129

37. Aminopeptidase (pro-gly) (AMPTASEPG)
   H2O + L-Prolinylglycine => L-Proline + Glycine  (cytosol)
   Genes: SSON_4445 or SSON_0279 or SSON_2605 or SSON_0935

38. Arginine decarboxylase (ARGDCpp), EC 4.1.1.19
   H+ + L-Arginine => Agmatine + CO2  (periplasm)
   Genes: SSON_3092

39. Carbamoyl-phosphate synthase (glutamine-hydrolysing) (CBPS), EC 6.3.5.5
   L-Glutamine + 2 ATP + H2O + Bicarbonate => 2 H+ + Carbamoyl phosphate + 2 ADP + Phosphate + L-Glutamate  (cytosol)
   Genes: SSON_0037 and SSON_0038

Genes: SSON_2806, puuE, SSON_1693, SSON_4132, SSON_2975, SSON_4130, SSON_1409, SSON_3490, SSON_0128, SSON_3091, SSON_4131, SSON_4445, SSON_0279, SSON_2605, SSON_0935, SSON_0129, SSON_4292, SSON_3092, SSON_4133, SSON_3320, SSON_1410, SSON_0037, SSON_0038, SSON_0285, SSON_4048, SSON_0284, SSON_3133, SSON_0171, SSON_4436, SSON_3230, SSON_1034, SSON_0362, SSON_3211, SSON_1412, SSON_1413, astD, SSON_1603, SSON_2805, SSON_4234